One subsystem of all_models_refined (auz107/DS_Lab), a genome-scale metabolic model of Leishmania major: 4 reactions and 3 genes.

1. formate-tetrahydrofolate ligase
   ATP + Formate + 5 6 7 8 Tetrahydrofolate ⇌ 10 Formyltetrahydrofolate + ADP + Phosphate  (cytosol)
   Genes: LmjF30.2600

2. methenyltetrahydrofolate cyclohydrolase, EC 1.5.1.15, 3.5.4.9
   H2O + 5 10 Methenyltetrahydrofolate ⇌ 10 Formyltetrahydrofolate + H  (cytosol)
   Genes: LmjF26.0320 or LmjF30.2600

3. 2-hydroxy-3-oxopropionate reductase (NAD), EC 1.1.1, 1.1.1.60
   R Glycerate + Nicotinamide adenine dinucleotide ⇌ 2 Hydroxy 3 oxopropanoate + H + Nicotinamide adenine dinucleotide reduced  (cytosol)
   Genes: LmjF30.0180

4. methylenetetrahydrofolate dehydrogenase (NADP), EC 1.5.1.5
   5 10 Methylenetetrahydrofolate + Nicotinamide adenine dinucleotide phosphate ⇌ 5 10 Methenyltetrahydrofolate + Nicotinamide adenine dinucleotide phosphate reduced  (cytosol)
   Genes: LmjF26.0320 or LmjF30.2600

Subsystem: *Glyoxylate and dicarboxylate metabolism